CL_bin_11_pep (JianfengLiu1/Biohydrogen_GEMs_iMeta): Transport
Organism: an organism or community that the file does not name
60 reactions and 43 genes.
The model file names no subsystems; reactions are grouped by the subsystem or pathway that their identifiers have in BiGG, VMH, KEGG or MetaCyc, so a group may be only a fragment of its pathway.

1. Acetoin transport via ABC system (ACTNabc)
   R Acetoin [extracellular space] + ATP [cytosol] + H2O [cytosol] → R Acetoin [cytosol] + ADP [cytosol] + H+ [cytosol] + Phosphate [cytosol]
   Genes: CL_bin_11_GM001745

2. Acetate reversible transport via proton symport (ACt2r_1)
   Acetate [cytosol] + H+ [extracellular space] → Acetate [extracellular space] + H+ [cytosol]

3. L-alanine transport via ABC system (ALAabc)
   L-Alanine [extracellular space] + ATP [cytosol] + H2O [cytosol] → ADP [cytosol] + L-Alanine [cytosol] + H+ [cytosol] + Phosphate [cytosol]
   Genes: CL_bin_11_GM000624 or (CL_bin_11_GM001826 and CL_bin_11_GM001827 and CL_bin_11_GM001828 and CL_bin_11_GM001829 and CL_bin_11_GM001830)

4. L-aspartate transport via ABC system (ASPabc), EC 3.6.3.21
   L-Aspartate [extracellular space] + ATP [cytosol] + H2O [cytosol] → ADP [cytosol] + L-Aspartate [cytosol] + H+ [cytosol] + Phosphate [cytosol]
   Genes: CL_bin_11_GM000624

5. R R  butanediol transport (BTDt_RR)
   R R 2 3 Butanediol [cytosol] ⇌ R R 2 3 Butanediol [extracellular space]

6. Cadmium transport out via ABC system (CD2abc1), EC 3.6.3.3, 3.6.3.46
   ATP [cytosol] + Cadmium [cytosol] + H2O [cytosol] → ADP [cytosol] + Cadmium [extracellular space] + H+ [cytosol] + Phosphate [cytosol]
   Genes: CL_bin_11_GM002399

7. Choline sulfate transport in via ABC system (CHOLSabc_1)
   ATP [cytosol] + Choline sulfate [extracellular space] + H2O [cytosol] → ADP [cytosol] + Choline sulfate [cytosol] + H+ [cytosol] + Phosphate [cytosol]
   Genes: CL_bin_11_GM000373

8. CMP transport inout via proton symport (CMPt6)
   CMP [extracellular space] + H+ [extracellular space] → CMP [cytosol] + H+ [cytosol]

9. Cobalt (Co+2) transport via diffusion (extracellular to cytoplasm) (COBALTt5)
   Co2+ [cytosol] ⇌ Co2+ [extracellular space]

10. L-cysteine transport via ABC system (CYSabc), EC 3.6.3.21
   ATP [cytosol] + L-Cysteine [extracellular space] + H2O [cytosol] → ADP [cytosol] + L-Cysteine [cytosol] + H+ [cytosol] + Phosphate [cytosol]
   Genes: CL_bin_11_GM000624

11. Major Facilitator(MFS) TCDB:2.A.1.14.6 (Clt)
   Chloride [extracellular space] ⇌ Chloride [cytosol]

12. Copper transport via ABC system (Cuabc), EC 3.6.3.4
   ATP [cytosol] + Copper [extracellular space] + H2O [cytosol] → ADP [cytosol] + Copper [cytosol] + H+ [cytosol] + Phosphate [cytosol]

13. S-methyl-5-thio-D-ribose 1-phosphate transport via diffusion (DRU1Ptex)
   5-Methylthio-5-deoxy-D-ribulose 1-phosphate [cytosol] → 5-Methylthio-5-deoxy-D-ribulose 1-phosphate [extracellular space]

14. 1-deoxy-d-xyluose transport (DXYLUDtex)
   1-deoxy-D-xylulose [extracellular space] ⇌ 1-deoxy-D-xylulose [periplasm]

15. Iron (III) transport via ABC system (FE3abc), EC 3.6.3.30
   ATP [cytosol] + Iron (Fe3+) [extracellular space] + H2O [cytosol] → ADP [cytosol] + Iron (Fe3+) [cytosol] + H+ [cytosol] + Phosphate [cytosol]
   Genes: CL_bin_11_GM000603 or CL_bin_11_GM000624

16. FEexchange
   Iron (Fe3+) [extracellular space] ⇌ Iron (Fe3+) [cytosol]

17. L-Fucose transport (transport mechanism unknown - evidence from biolog data) (FUC_L_Et)
   L-Fucose [extracellular space] ⇌ L-Fucose [cytosol]

18. G6P_Bt
   Beta D glucose 6 phosphate [extracellular space] ⇌ Beta D glucose 6 phosphate [cytosol]

19. Galactitol transport via PEP:Pyr PTS (GALTpts)
   Galactitol [extracellular space] + Phosphoenolpyruvate [cytosol] → Galactitol 1-phosphate [cytosol] + Pyruvate [cytosol]

20. D-glucose transport via ABC system (GLCabc), EC 3.6.3.17
   ATP [cytosol] + D-Glucose [extracellular space] + H2O [cytosol] → ADP [cytosol] + D-Glucose [cytosol] + H+ [cytosol] + Phosphate [cytosol]
   Genes: (CL_bin_11_GM000373 and CL_bin_11_GM002507) or (CL_bin_11_GM002022 and CL_bin_11_GM002369) or (CL_bin_11_GM000373 and CL_bin_11_GM000806 and CL_bin_11_GM000857 and CL_bin_11_GM001580)

21. L-glutamine transport via ABC system (GLNabc), EC 3.6.3.21
   ATP [cytosol] + L-Glutamine [extracellular space] + H2O [cytosol] → ADP [cytosol] + L-Glutamine [cytosol] + H+ [cytosol] + Phosphate [cytosol]
   Genes: CL_bin_11_GM000624 or CL_bin_11_GM001745

22. L-glutamate transport via ABC system (GLUabc), EC 3.6.3.21
   ATP [cytosol] + L-Glutamate [extracellular space] + H2O [cytosol] → ADP [cytosol] + L-Glutamate [cytosol] + H+ [cytosol] + Phosphate [cytosol]
   Genes: CL_bin_11_GM000624

23. Glycine betaine transport via ABC system (GLYBabc)
   ATP [cytosol] + Glycine betaine [extracellular space] + H2O [cytosol] → ADP [cytosol] + Glycine betaine [cytosol] + H+ [cytosol] + Phosphate [cytosol]
   Genes: CL_bin_11_GM000373

24. Sn-Glycerol 3-phosphate transport via ABC system (GLYC3Pabc), EC 3.6.3.20
   ATP [cytosol] + Glycerol 3-phosphate [extracellular space] + H2O [cytosol] → ADP [cytosol] + Glycerol 3-phosphate [cytosol] + H+ [cytosol] + Phosphate [cytosol]
   Genes: CL_bin_11_GM002023 or (CL_bin_11_GM000373 and CL_bin_11_GM002507)

25. Glutathione transport (GTHRDt2_1)
   ATP [cytosol] + Reduced glutathione [extracellular space] + H2O [cytosol] → ADP [cytosol] + Reduced glutathione [cytosol] + H+ [cytosol] + Phosphate [cytosol]
   Genes: CL_bin_11_GM000624

26. H2s transport (diffusion) (H2St1)
   Hydrogen sulfide [cytosol] ⇌ Hydrogen sulfide [extracellular space]
   Genes: none (spontaneous)

27. L-histidine transport via ABC system (HISabc), EC 3.6.3.21
   ATP [cytosol] + H2O [cytosol] + L-Histidine [extracellular space] → ADP [cytosol] + H+ [cytosol] + L-Histidine [cytosol] + Phosphate [cytosol]
   Genes: CL_bin_11_GM000373 or CL_bin_11_GM000624

28. Na+/succinate symporter (HMR_9610)
   Sodium [extracellular space] + Succinate [extracellular space] → Sodium [cytosol] + Succinate [cytosol]
   Genes: CL_bin_11_GM001157

29. L-isoleucine transport via ABC system (ILEabc)
   ATP [cytosol] + H2O [cytosol] + L-Isoleucine [extracellular space] → ADP [cytosol] + H+ [cytosol] + L-Isoleucine [cytosol] + Phosphate [cytosol]
   Genes: CL_bin_11_GM000624 or (CL_bin_11_GM001826 and CL_bin_11_GM001827 and CL_bin_11_GM001828 and CL_bin_11_GM001829 and CL_bin_11_GM001830)

30. Potassium transport via uniport (facilitated diffusion) (Kt1)
   Potassium [extracellular space] ⇌ Potassium [cytosol]
   Genes: CL_bin_11_GM001921

31. Lactose transport via ABC system (import) (LCTSabc)
   ATP [cytosol] + H2O [cytosol] + Lactose [extracellular space] → ADP [cytosol] + H+ [cytosol] + Lactose [cytosol] + Phosphate [cytosol]
   Genes: (CL_bin_11_GM000805 and CL_bin_11_GM002453) or (CL_bin_11_GM002022 and CL_bin_11_GM002369)

32. L-leucine transport via ABC system (LEUabc)
   ATP [cytosol] + H2O [cytosol] + L-Leucine [extracellular space] → ADP [cytosol] + H+ [cytosol] + L-Leucine [cytosol] + Phosphate [cytosol]
   Genes: CL_bin_11_GM000624 or (CL_bin_11_GM001826 and CL_bin_11_GM001827 and CL_bin_11_GM001828 and CL_bin_11_GM001829 and CL_bin_11_GM001830)

33. L-leucine transport in via sodium symport (LEUt4rpp)
   L-Leucine [periplasm] + Sodium [periplasm] ⇌ L-Leucine [cytosol] + Sodium [cytosol]

34. MALTHPabc
   ATP [cytosol] + H2O [cytosol] + Maltoheptaose [extracellular space] → ADP [cytosol] + H+ [cytosol] + Maltoheptaose [cytosol] + Phosphate [cytosol]
   Genes: CL_bin_11_GM000373 and CL_bin_11_GM002507

35. Maltohexaose transport via ABC system (MALTHXabc)
   ATP [cytosol] + H2O [cytosol] + Maltohexaose [extracellular space] → ADP [cytosol] + H+ [cytosol] + Maltohexaose [cytosol] + Phosphate [cytosol]
   Genes: CL_bin_11_GM000731 and CL_bin_11_GM002507

36. Maltotriose transport via ABC system (MALTTRabc), EC 3.6.3
   ATP [cytosol] + H2O [cytosol] + Maltotriose [extracellular space] → ADP [cytosol] + H+ [cytosol] + Maltotriose [cytosol] + Phosphate [cytosol]
   Genes: CL_bin_11_GM000731 and CL_bin_11_GM002507

37. Maltose transport via ABC system (MALTabc), EC 3.6.3.19
   ATP [cytosol] + H2O [cytosol] + Maltose [extracellular space] → ADP [cytosol] + H+ [cytosol] + Maltose [cytosol] + Phosphate [cytosol]
   Genes: CL_bin_11_GM000731 or CL_bin_11_GM002507 or (CL_bin_11_GM000373 and CL_bin_11_GM002507) or (CL_bin_11_GM002022 and CL_bin_11_GM002369) or (CL_bin_11_GM000373 and CL_bin_11_GM000806 and CL_bin_11_GM000857 and CL_bin_11_GM001580)

38. Namalate symporter (MALt4)
   L-Malate [extracellular space] + Sodium [extracellular space] → L-Malate [cytosol] + Sodium [cytosol]
   Genes: CL_bin_11_GM001157

39. D-methionine transport via ABC system (METDabc)
   ATP [cytosol] + H2O [cytosol] + D-Methionine [extracellular space] → ADP [cytosol] + H+ [cytosol] + D-Methionine [cytosol] + Phosphate [cytosol]
   Genes: CL_bin_11_GM000373 or CL_bin_11_GM000892

40. L-methionine transport via ABC system (METabc)
   ATP [cytosol] + H2O [cytosol] + L-Methionine [extracellular space] → ADP [cytosol] + H+ [cytosol] + L-Methionine [cytosol] + Phosphate [cytosol]
   Genes: CL_bin_11_GM000373 or CL_bin_11_GM000624 or CL_bin_11_GM000892

41. Na+/fumarate symporter (MFUMt8)
   Fumarate [extracellular space] + Sodium [extracellular space] → Fumarate [cytosol] + Sodium [cytosol]
   Genes: CL_bin_11_GM001157

42. Magnesium transport in/out via permease (no H+) (MGt5)
   Magnesium [cytosol] ⇌ Magnesium [extracellular space]
   Genes: CL_bin_11_GM000263 or CL_bin_11_GM000988 or CL_bin_11_GM000989

43. Phosphate transport via ABC system (PIabc), EC 3.6.3.27
   ATP [cytosol] + H2O [cytosol] + Phosphate [extracellular space] → ADP [cytosol] + H+ [cytosol] + 2 Phosphate [cytosol]
   Genes: CL_bin_11_GM000629 or CL_bin_11_GM001615 or (CL_bin_11_GM001616 and CL_bin_11_GM001617)

44. Propanoyl phosphate transport (transport mechanism unknown - evidence from biolog data) (PPAP_Et)
   Propanoyl phosphate [extracellular space] ⇌ Propanoyl phosphate [cytosol]

45. L-proline transport via ABC system (PROabc)
   ATP [cytosol] + H2O [cytosol] + L-Proline [extracellular space] → ADP [cytosol] + H+ [cytosol] + Phosphate [cytosol] + L-Proline [cytosol]
   Genes: CL_bin_11_GM000373 or CL_bin_11_GM000624

46. Putrescine transport via ABC system (PTRCabc), EC 3.6.3.31
   ATP [cytosol] + H2O [cytosol] + Putrescine [extracellular space] → ADP [cytosol] + H+ [cytosol] + Phosphate [cytosol] + Putrescine [cytosol]
   Genes: CL_bin_11_GM000177 or CL_bin_11_GM000373 or CL_bin_11_GM000624

47. Raffinose transport in via proton symport (RAFFINt2)
   H+ [extracellular space] + Raffinose [extracellular space] → H+ [cytosol] + Raffinose [cytosol]

48. Spermidine transport via ABC system (SPMDabc), EC 3.6.3.31
   ATP [cytosol] + H2O [cytosol] + Spermidine [extracellular space] → ADP [cytosol] + H+ [cytosol] + Phosphate [cytosol] + Spermidine [cytosol]
   Genes: CL_bin_11_GM000373 or CL_bin_11_GM000624

49. Sulfate transport via ABC system (SULabc), EC 3.6.3.25
   ATP [cytosol] + H2O [cytosol] + Sulfate [extracellular space] → ADP [cytosol] + H+ [cytosol] + Phosphate [cytosol] + Sulfate [cytosol]
   Genes: CL_bin_11_GM000071 or CL_bin_11_GM002544 or (CL_bin_11_GM000071 and CL_bin_11_GM002544) or (CL_bin_11_GM000624 and CL_bin_11_GM000962)

50. Sulfur diffusion (St)
   Sulfur [extracellular space] ⇌ Sulfur [cytosol]
   Genes: none (spontaneous)

51. Thiosulfate transport via ABC system (TSULabc), EC 3.6.3.25
   ATP [cytosol] + H2O [cytosol] + Thiosulfate [extracellular space] → ADP [cytosol] + H+ [cytosol] + Phosphate [cytosol] + Thiosulfate [cytosol]
   Genes: CL_bin_11_GM000071 or CL_bin_11_GM002544 or (CL_bin_11_GM000071 and CL_bin_11_GM002544) or (CL_bin_11_GM000624 and CL_bin_11_GM000962)

52. L-valine transport via ABC system (VALabc)
   ATP [cytosol] + H2O [cytosol] + L-Valine [extracellular space] → ADP [cytosol] + H+ [cytosol] + Phosphate [cytosol] + L-Valine [cytosol]
   Genes: CL_bin_11_GM000624 or (CL_bin_11_GM001826 and CL_bin_11_GM001827 and CL_bin_11_GM001828 and CL_bin_11_GM001829 and CL_bin_11_GM001830)

53. D-xylose transport via ABC system (XYLabc)
   ATP [cytosol] + H2O [cytosol] + D-Xylose [extracellular space] → ADP [cytosol] + H+ [cytosol] + Phosphate [cytosol] + D-Xylose [cytosol]
   Genes: CL_bin_11_GM001204 and CL_bin_11_GM001896 and CL_bin_11_GM002131

54. Zinc transport via ABC system (ZNabc), EC 3.6.3.5
   ATP [cytosol] + H2O [cytosol] + Zinc [extracellular space] → ADP [cytosol] + H+ [cytosol] + Phosphate [cytosol] + Zinc [cytosol]
   Genes: CL_bin_11_GM002399

55. ADD_xyl
   Diphosphate [extracellular space] + H+ [extracellular space] → Diphosphate [cytosol] + H+ [cytosol]

56. PIexchange
   Phosphate [extracellular space] ⇌ Phosphate [cytosol]

57. Choline transport via ABC system (CHLabc)
   ATP [cytosol] + Choline [extracellular space] + H2O [cytosol] → ADP [cytosol] + Choline [cytosol] + H+ [cytosol] + Phosphate [cytosol]
   Genes: CL_bin_11_GM000373

58. T00114b (CHLabc_rev)
   ATP [cytosol] + Choline [cytosol] + H2O [cytosol] → ADP [cytosol] + Choline [extracellular space] + H+ [cytosol] + Phosphate [cytosol]

59. D-ribose transport via ABC system (RIBabc), EC 3.6.3.17
   ATP [cytosol] + H2O [cytosol] + D-Ribose [extracellular space] → ADP [cytosol] + H+ [cytosol] + Phosphate [cytosol] + D-Ribose [cytosol]
   Genes: CL_bin_11_GM002139 or (CL_bin_11_GM000373 and CL_bin_11_GM002507) or (CL_bin_11_GM001318 and CL_bin_11_GM002277) or (CL_bin_11_GM002022 and CL_bin_11_GM002369) or (CL_bin_11_GM002276 and CL_bin_11_GM002277) or (CL_bin_11_GM002276 and CL_bin_11_GM002312) or (CL_bin_11_GM002275 and CL_bin_11_GM002276 and CL_bin_11_GM002277) or (CL_bin_11_GM000373 and CL_bin_11_GM000806 and CL_bin_11_GM000857 and CL_bin_11_GM001580)

60. D ribose transport out via ABC system (RIBabc1)
   ATP [cytosol] + H2O [cytosol] + D-Ribose [cytosol] → ADP [cytosol] + H+ [cytosol] + Phosphate [cytosol] + D-Ribose [extracellular space]
   Genes: CL_bin_11_GM002275 and CL_bin_11_GM002276 and CL_bin_11_GM002277